ah2.chip6.200301_constrained (YahyaFarooqi/AntiGEM): Lipids
Organism: Bacillus subtilis subsp. subtilis str. 168
28 reactions and 21 genes.
The model file names no subsystems; reactions are grouped by the subsystem or pathway that their identifiers have in BiGG, VMH, KEGG or MetaCyc, so a group may be only a fragment of its pathway.

- Acetoacetyl-CoA + H+ + NADH => S 3 Hydroxybutyryl CoA + NAD+ in the cytosol. 3 hydroxyacyl CoA dehydrogenase  acetoacetyl CoA (EC 1.1.1.35), encoded by fadN or mmgB.
- S 3 Hydroxybutyryl CoA => Crotonoyl-CoA + H2O in the cytosol. 3 hydroxyacyl CoA dehydratase  3 hydroxybutanoyl CoA (EC 4.2.1.150, 4.2.1.17, 4.2.1.55), encoded by ldeF or fadB.
- S 3 Hydroxyisobutyryl CoA => 2-Methylprop-2-enoyl-CoA + H2O + H+ in the cytosol. Enoyl CoA hydratase  bacterial (EC 4.2.1.17), encoded by ldeF or fadB.
- (S)-3-Hydroxydodecanoyl-CoA => H2O + Trans Dodec 2 enoyl CoA in the cytosol. 3 hydroxyacyl CoA dehydratase  3 hydroxydodecanoyl CoA (EC 4.2.1.17, 4.2.1.74), encoded by fadB or ldeF.
- H+ + NADH + Trans Dodec 2 enoyl CoA => Dodecanoyl CoA n C120CoA + NAD+ in the cytosol. Acyl CoA dehydrogenase  dodecanoyl CoA, encoded by mmgC or acdA.
- Acetyl-CoA + Dodecanoyl CoA n C120CoA => 3-Oxotetradecanoyl-CoA + CoA in the cytosol. Acetyl CoA C acyltransferase  dodecanoyl CoA, encoded by fadA.
- ATP + CoA + Fatty acid (Iso-C14:0) => AMP + Iso C140 CoA + Diphosphate in the cytosol. Fatty acid  CoA ligase  Iso C140, encoded by ldeI or yhfT or lcfA or lcfB.
- 0.01 1 Acyl sn glycerol 3 phsophate + 0.07 Iso C170 CoA + 0.17 Anteiso C170 CoA + 0.01 Iso C140 CoA + 0.2 Iso C150 CoA + 0.34 Anteiso C150 CoA + 0.05 Iso C160 CoA + 0.1 Palmitoyl-CoA (n-C16:0CoA) + 0.03 Stearyl CoA n C180CoA + 0.03 Tetradecanoyl-CoA (n-C14:0CoA) => 0.01 1 2 diacyl sn glycerol 3 phosphate + CoA in the cytosol. 1 acylglycerol 3 phosphate O acyltransferase, encoded by plsC.
- 0.01 1 2 diacyl sn glycerol 3 phosphate + H2O => 0.01 1 2 diacylglycerol + Phosphate in the cytosol. Phosphatidic acid phosphatase, no gene assigned.
- 0.01 1 2 diacylglycerol + UDPglucose => H+ + 0.01 Monoglucosyl 1 2 diacylglycerol + UDP in the cytosol. UDP glucosyltransferase  monoglucosyl, encoded by ugtP.
- 0.01 1 2 diacylglycerol + 3 UDPglucose => 3 H+ + 0.01 Triglucosyl 1 2 diacylglycerol + 3 UDP in the cytosol. UDP glucosyltransferase  triglucosyl, encoded by ugtP.
- 0.01 1 2 diacylglycerol + 2 UDPglucose => 0.01 Diglucosyl 1 2 diacylglycerol + 2 H+ + 2 UDP in the cytosol. UDP glucosyltransferase  diglucosyl, encoded by ugtP.
- 0.01 1 2 diacyl sn glycerol 3 phosphate + CTP + H+ => 0.01 CDPdiacylglycerol B subtilis + Diphosphate in the cytosol. Phosphatidate cytidylyltransferase, encoded by cdsA.
- 0.01 CDPdiacylglycerol B subtilis + Glycerol 3-phosphate => CMP + H+ + 0.01 Phosphatidylglycerophosphate B subtilis in the cytosol. CDPdiacylglycerolsn glycerol 3 phosphate 3 phosphatidyltransferase, encoded by pgsA.
- H2O + 0.01 Phosphatidylglycerophosphate B subtilis => 0.01 Phosphatidylglycerol B subtils + Phosphate in the cytosol. Phosphatidylglycerophosphate phosphohydrolase, no gene assigned.
- 0.02 Phosphatidylglycerol B subtils => 0.01 Cardiolipin B subtilis + Glycerol in the cytosol. Cardiolipin synthase, encoded by clsB or clsC or clsA.
- ATP + L-Lysine + 0.01 Phosphatidylglycerol B subtils => AMP + H+ + 0.01 Lysylphophatidylglycerol + Diphosphate in the cytosol. Lysylphosphatidylglycerol synthesis, encoded by BG12900.
- 0.01 CDPdiacylglycerol B subtilis + L-Serine => CMP + H+ + 0.01 Phosphatidylserine B subtilis in the cytosol. CDPdiacylglycerol serine O phosphatidyltransferase, encoded by pssA.
- 0.01 Phosphatidylserine B subtilis => CO2 + 0.01 Phosphatidylethanolamine B subtilis in the cytosol. Phosphatidylserine decarboxylase, encoded by psd.
- 0.07 Iso C170 CoA + 0.17 Anteiso C170 CoA + 0.01 Iso C140 CoA + 0.2 Iso C150 CoA + 0.34 Anteiso C150 CoA + 0.05 Iso C160 CoA + Glycerol 3-phosphate + 0.1 Palmitoyl-CoA (n-C16:0CoA) + 0.03 Stearyl CoA n C180CoA + 0.03 Tetradecanoyl-CoA (n-C14:0CoA) => 0.01 1 Acyl sn glycerol 3 phsophate + CoA in the cytosol. Glycerol 3 phosphate O acyltransferase, no gene assigned.
- ATP + CoA + Fatty acid (Iso-C15:0) => AMP + Iso C150 CoA + Diphosphate in the cytosol. Fatty acid  CoA ligase  Iso C150, encoded by yhfT or ldeI or lcfA or lcfB.
- Trans-Dec-2-enoyl-CoA + H+ + NADH => Decanoyl CoA + NAD+ in the cytosol. Acyl CoA dehydrogenase  decanoyl CoA (EC 1.3.99.3), encoded by acdA or mmgC.
- Acetyl-CoA + Decanoyl CoA => 3-Oxododecanoyl-CoA + CoA in the cytosol. Acetyl CoA C acyltransferase  decanoyl CoA (EC 2.3.1.16), encoded by fadA.
- H+ + Trans-Hexadec-2-enoyl-CoA + NADH => NAD+ + Palmitoyl-CoA (n-C16:0CoA) in the cytosol. Acyl-CoA dehydrogenase (hexadecanoyl-CoA), encoded by mmgC or acdA.
- ATP + CoA + Fatty acid (Iso-C17:0) => AMP + Iso C170 CoA + Diphosphate in the cytosol. Fatty acid  CoA ligase  Iso C170, encoded by yhfT or ldeI or lcfB or lcfA.
- ATP + CoA + Fatty acid (Anteiso-C17:0) => AMP + Anteiso C170 CoA + Diphosphate in the cytosol. Fatty acid  CoA ligase  anteiso C170, encoded by lcfA or lcfB or yhfT or ldeI.
- ATP + CoA + Fatty acid (Anteiso-C15:0) => AMP + Anteiso C150 CoA + Diphosphate in the cytosol. Fatty acid  CoA ligase  anteiso C150, encoded by lcfA or ldeI or yhfT or lcfB.
- ATP + CoA + Fatty acid (iso-C16:0) => AMP + Iso C160 CoA + Diphosphate in the cytosol. Fatty acid  CoA ligase  Iso C160, encoded by lcfB or yhfT or ldeI or lcfA.

Genes: fadA, plsC, pgsA, pssA, clsB, clsC, clsA, fadN, mmgB, ldeF, fadB, BG12900, psd, ugtP, ldeI, yhfT, lcfA, lcfB, acdA, mmgC, cdsA